One subsystem of Gut microbiome atlas model msp_0585, a genome-scale metabolic model of Methanobrevibacter smithii 1 (metagenomic species pangenome msp_0585): 15 reactions.
The model file names no subsystems; reactions are grouped by the subsystem or pathway that their identifiers have in BiGG, VMH, KEGG or MetaCyc, so a group may be only a fragment of its pathway.

1. ATP:L-aspartate 4-phosphotransferase, EC 2.7.2.4
   ATP + L-Aspartate + H+ <=> ADP + 4-Phospho-L-aspartate  (cytosol)

2. L-Aspartate-4-semialdehyde:NADP+ oxidoreductase (phosphorylating), EC 1.2.1.11
   NADP + Phosphate + L-Aspartate4-semialdehyde <=> NADPH + 4-Phospho-L-aspartate  (cytosol)

3. L-O-Phosphoserine phosphohydrolase, EC 3.1.3.3
   H2O + phosphoserine => Phosphate + L-Serine + H+  (cytosol)

4. L-serine ammonia-lyase, EC 4.2.1.13, 4.3.1.15, 4.3.1.17, 4.3.1.19
   L-Serine => NH3 + Pyruvate  (cytosol)

5. L-Serine:pyruvate aminotransferase, EC 2.6.1.51
   Pyruvate + L-Serine <=> L-Alanine + Hydroxypyruvate  (cytosol)

6. L-Serine:glyoxylate aminotransferase, EC 2.6.1.45
   Glyoxalate + L-Serine <=> Glycine + Hydroxypyruvate  (cytosol)

7. Glycine:2-oxoglutarate aminotransferase, EC 2.6.1.4
   2-Oxoglutarate + Glycine <=> L-Glutamate + Glyoxalate  (cytosol)

8. 3-Phosphoserine:2-oxoglutarate aminotransferase, EC 2.6.1.52
   2-Oxoglutarate + phosphoserine <=> L-Glutamate + 3-Phosphonooxypyruvate  (cytosol)

9. 3-Phospho-D-glycerate:NAD+ 2-oxidoreductase, EC 1.1.1.95
   NADH + H+ + 3-Phosphonooxypyruvate => NAD + 3-Phosphoglycerate  (cytosol)

10. 5,10-Methylenetetrahydrofolate:glycine hydroxymethyltransferase, EC 2.1.2.1
   H2O + Glycine + 5-10-Methylenetetrahydrofolate <=> L-Serine + Tetrahydrofolate  (cytosol)

11. L-Serine hydro-lyase (adding indoleglycerol-phosphate), EC 4.2.1.20
   L-Serine + Indoleglycerol phosphate => H2O + L-Tryptophan + Glyceraldehyde3-phosphate  (cytosol)

12. CDPdiacylglycerol:L-serine 3-O-phosphatidyltransferase, EC 2.7.8.8
   L-Serine + CDP-diacylglycerol => CMP + H+ + ps_BS  (cytosol)

13. ATP:L-homoserine O-phosphotransferase, EC 2.7.1.39
   ATP + L-Homoserine => ADP + O-Phospho-L-homoserine  (cytosol)

14. O-Phospho-L-homoserine phospho-lyase (adding water), EC 4.2.3.1, 4.2.99.2
   H2O + O-Phospho-L-homoserine => Phosphate + H+ + L-Threonine  (cytosol)

15. dihydrolipoylprotein:NAD+ oxidoreductase, EC 1.8.1.4
   NAD + Dihydrolipolprotein <=> NADH + H+ + Lipoylprotein  (cytosol)

Subsystem: Glycine, serine and threonine metabolism